One subsystem of EMBL GEMs Klebsiella pneumoniae subsp pneumoniae HS11286, a genome-scale metabolic model of Klebsiella pneumoniae subsp pneumoniae HS11286: 27 reactions and 49 genes.
The model file names no subsystems; reactions are grouped by the subsystem or pathway that their identifiers have in BiGG, VMH, KEGG or MetaCyc, so a group may be only a fragment of its pathway.

reaction | equation | compartment | EC | gene rule | PMID
Alcohol dehydrogenase (ethanol, NADP) | Ethanol + NADP+ <=> Acetaldehyde + H+ + NADPH | cytosol | 1.1.1.1, 1.1.1.184, 1.1.1.2 | YP_005224837.1 or YP_005226327.1 or YP_005229491.1 | -
Enolase | D-Glycerate 2-phosphate <=> H2O + Phosphoenolpyruvate | cytosol | 4.2.1.11 | YP_005228500.1 | -
Pyruvate kinase | ADP + H+ + Phosphoenolpyruvate => ATP + Pyruvate | cytosol | 2.7.1.40 | YP_005226272.1 or YP_005227418.1 or YP_005227690.1 | -
L-lactate dehydrogenase | L-Lactate + NAD+ <=> H+ + NADH + Pyruvate | cytosol | 1.1.1.27 | YP_005226862.1 | -
Pyruvate dehydrogenase | CoA + NAD+ + Pyruvate => Acetyl-CoA + CO2 + NADH | cytosol | 2.3.1.12 | YP_005225138.1 and YP_005225139.1 and YP_005225140.1 | -
Pyruvate-ferredoxin oxidoreductase | CoA + Pyruvate + 2 Oxidized ferredoxin => Acetyl-CoA + CO2 + H+ + 2 Reduced ferredoxin | cytosol | 1.2.7.1, 1.2.7.11 | - | -
Phosphoenolpyruvate synthase | ATP + H2O + Pyruvate => AMP + 2 H+ + Phosphoenolpyruvate + Phosphate | cytosol | 2.7.9.2 | YP_005227452.1 | -
Glucose-1-phosphatase | D-Glucose 1-phosphate + H2O => D-Glucose + Phosphate | periplasm | 3.1.3.10 | YP_005225765.1 or YP_005226202.1 | -
Phosphoglycerate mutase | D-Glycerate 2-phosphate <=> 3-Phospho-D-glycerate | cytosol | 5.4.2.12 | YP_005225003.1 or YP_005225891.1 or YP_005227330.1 or YP_005229416.1 | -
Phosphoglycerate kinase | 3-Phospho-D-glycerate + ATP <=> 3-Phospho-D-glyceroyl phosphate + ADP | cytosol | 2.7.2.3 | YP_005228721.1 | -
Glyceraldehyde-3-phosphate dehydrogenase | Glyceraldehyde 3-phosphate + NAD+ + Phosphate <=> 3-Phospho-D-glyceroyl phosphate + H+ + NADH | cytosol | 1.2.1.59 | YP_005226380.1 or YP_005226706.1 or YP_005226952.1 | -
Glyceraldehyde-3-phosphate dehydrogenase (NAD(P)+) (phosphorylating) | 3-Phospho-D-glyceroyl phosphate + H+ + NADPH => Glyceraldehyde 3-phosphate + NADP+ + Phosphate | cytosol | 1.2.1.59 | YP_005226952.1 | -
Fructose 6-phosphate aldolase | D-Fructose 6-phosphate <=> Dihydroxyacetone + Glyceraldehyde 3-phosphate | cytosol | 4.1.2 | YP_005224395.1 | -
Fructose-bisphosphate aldolase | D-Fructose 1,6-bisphosphate <=> Dihydroxyacetone phosphate + Glyceraldehyde 3-phosphate | cytosol | 4.1.2.13 | YP_005224347.1 or YP_005225387.1 or YP_005226389.1 or YP_005227909.1 or YP_005228720.1 or YP_005228936.1 | -
Triose-phosphate isomerase | Dihydroxyacetone phosphate <=> Glyceraldehyde 3-phosphate | cytosol | 5.3.1.1 | YP_005229471.1 | -
Fructose-bisphosphatase | D-Fructose 1,6-bisphosphate + H2O => D-Fructose 6-phosphate + Phosphate | cytosol | 3.1.3.11 | YP_005224769.1 or YP_005229467.1 | -
Phosphofructokinase | ATP + D-Fructose 6-phosphate => ADP + D-Fructose 1,6-bisphosphate + H+ | cytosol | 2.7.1.11 | YP_005224344.1 or YP_005224375.1 or YP_005227475.1 | -
Glucose-6-phosphate isomerase | D-Glucose 6-phosphate <=> D-Fructose 6-phosphate | cytosol | 5.3.1.9 | YP_005224547.1 | -
Glucose-1-phosphatase | D-Glucose 1-phosphate + H2O => D-Glucose + Phosphate | cytosol | 3.1.3.10 | YP_005225765.1 | -
Hexokinase (D-glucose:ATP) | ATP + D-Glucose => ADP + D-Glucose 6-phosphate + H+ | cytosol | 2.7.1.2 | YP_005225830.1 or YP_005226785.1 or YP_005228110.1 or YP_005228245.1 | -
Glucose-6-phosphate phosphatase | D-Glucose 6-phosphate + H2O => D-Glucose + Phosphate | cytosol | 3.1.3.9 | YP_005225990.1 or YP_005226010.1 | -
1,4-alpha-glucan branching enzyme (glycogen -> bglycogen) | Glycogen => Branching glycogen | cytosol | 2.4.1.18 | YP_005229250.1 | -
Glycogen phosphorylase | Branching glycogen + Phosphate => D-Glucose 1-phosphate | cytosol | 2.4.1.1 | YP_005229239.1 or YP_005229246.1 | -
Glucose-1-phosphate adenylyltransferase | ATP + D-Glucose 1-phosphate + H+ => ADPglucose + Diphosphate | cytosol | 2.7.7.27 | YP_005229248.1 | -
Glycogen synthase (ADPGlc) | ADPglucose => ADP + Glycogen + H+ | cytosol | 2.4.1.21 | YP_005229247.1 or YP_005229433.1 | -
Glycogen phosphorylase | Glycogen + Phosphate => D-Glucose 1-phosphate | cytosol | - | YP_005229239.1 or YP_005229246.1 | -
Glycogen debranching enzyme (bglycogen -> glycogen) | Branching glycogen => Glycogen | cytosol | 2.4.1.18 | YP_005229249.1 | -

Subsystem: Glycolysis / Gluconeogenesis